One subsystem of TBepi3207_SEED_model (joshamilton/Hamilton_acI_2017), a genome-scale metabolic model of an organism or community that the file does not name: 3 reactions and 3 genes.
The model file names no subsystems; reactions are grouped by the subsystem or pathway that their identifiers have in BiGG, VMH, KEGG or MetaCyc, so a group may be only a fragment of its pathway.

reaction | equation | compartment | EC | gene rule | PMID
Formate:NAD+ oxidoreductase | NAD + Formate => CO2 + NADH | cytosol_0 | 1.2.1.2 | TBepi3207_CDS_1351 | -
4-Hydroxy-2-oxoglutarate glyoxylate-lyase | 4-Hydroxy-2-oxoglutarate <=> Pyruvate + Glyoxalate | cytosol_0 | 4.1.1.3 | TBepi3207_CDS_1978 and TBepi3207_CDS_1978 | -
hydrogen-peroxide:hydrogen-peroxide oxidoreductase | 2 H2O2 => 2 H2O + O2 | cytosol_0 | 1.11.1.6 | TBepi3207_CDS_2134 | -

Subsystem: Glyoxylate and dicarboxylate metabolism